Model Exported from COBRA Toolbox (emilpaulitz/PCM): Ascorbate and aldarate metabolism
Organism: an organism or community that the file does not name
6 reactions and 18 genes.

1. 2,5-dioxopentanoate:NADP+ 5-oxidoreductase (R00264), EC 1.2.1.26, 1.2.1.3
   H2O, water + NADP+ + 2,5-Dioxopentanoate → NADPH + alpha-Ketoglutarate, 2-Oxoglutarate + 3 H+, proton  (chloroplast)
   Genes: T459_06876
   Note: Imported from aragem model, gpr from Uniprot

2. ATP:D-glucuronate 1-phosphotransferase (R01476), EC 2.7.1.43
   Adenosine 5-triphosphate + H+, proton + D-Glucuronate → Adenosine 5-diphosphate + D-Glucuronate 1-phosphate  (chloroplast)
   Genes: Potri.001G343400
   Note: Evidence and GPR from Uniprot or BRENDA

3. D-glucuronolactone:NAD+ oxidoreductase (R02957), EC 1.2.1.3
   2 H2O, water + NAD+ + D-Glucuronolactone → NADH + H+, proton + D-Glucarate  (chloroplast)
   Genes: T459_06876
   Note: Imported from aragem model, gpr from Uniprot

4. GDP-beta-L-galactose:hexose 1-phosphate guanylyltransferase (R07678), EC 2.7.7.69
   D-Mannose 1-phosphate + GDP-L-galactose → beta-L-Galactose 1-phosphate + GDP-mannose  (chloroplast)
   Genes: Potri.001G355600 or Potri.011G087200 or Potri.017G126100
   Note: Evidence and GPR from Uniprot or BRENDA

5. UDP-glucose:NAD+ 6-oxidoreductase (R00286), EC 1.1.1.22
   H2O, water + 2 NAD+ + UDP-Glucose → 2 NADH + UDP-glucuronate  (chloroplast)
   Genes: Potri.008G094300 or Potri.010G159800 or Potri.017G092000 or Potri.004G118600
   Note: Evidence and GPR from Uniprot or BRENDA

6. UDP-glucuronate 4-epimerase (R01385), EC 5.1.3.6
   UDP-glucuronate ⇌ UDP-D-galacturonate  (chloroplast)
   Genes: Potri.006G178500 or Potri.002G116800 or Potri.002G146500 or Potri.001G320000 or Potri.014G068400 or Potri.003G114600 or Potri.018G100400 or Potri.012G128200 or Potri.017G059100
   Note: Evidence and GPR from Uniprot or BRENDA

Genes: T459_06876, Potri.006G178500, Potri.002G116800, Potri.002G146500, Potri.001G320000, Potri.014G068400, Potri.003G114600, Potri.018G100400, Potri.012G128200, Potri.017G059100, Potri.001G355600, Potri.011G087200, Potri.017G126100, Potri.001G343400, Potri.008G094300, Potri.010G159800, Potri.017G092000, Potri.004G118600